One subsystem of AGORA2 Helicobacter pylori Hp H 1, a genome-scale metabolic model of Helicobacter pylori Hp H 1, version 2.01: 10 reactions and 10 genes.
Reactions are grouped by the subsystem they have in other AGORA2 strains.

1. L-alanine dehydrogenase, EC 1.4.1.1
   L-alanine + H2O + NAD+ -> H+ + NADH + Ammonium + Pyruvate  (cytoplasm)
   Genes: 992058.3.1457.peg

2. Alanine Racemase, EC 5.1.1.1
   L-alanine <-> D-alanine  (cytoplasm)
   Genes: 992058.3.1000.peg
   Rhea 20252; KEGG R00401; MetaNetX MNXR95693

3. D-alanine--D-alanine ligase (EC 6.3.2.4)
   2 D-alanine + ATP -> ADP + D-Alanyl-D-alanine + H+ + phosphate  (cytoplasm)
   MetaNetX MNXR614

4. D-Amino acid dehydrogenase, EC 1.4.99.1
   D-alanine + FAD + H2O -> FADH2 + Ammonium + Pyruvate  (cytoplasm)
   Genes: HPHPH1_RS07190
   MetaNetX MNXR82105

5. Argininosuccinate Lyase, EC 4.3.2.1
   N(omega)-(L-Arginino)succinate <-> L-arginine + Fumarate  (cytoplasm)
   Genes: 992058.3.1176_25.peg
   Rhea 24023; KEGG R01086; MetaNetX MNXR95948

6. L Aspartate ammonia ligase ADP forming, irreversible
   L-aspartate + ATP + Ammonium -> ADP + L-asparagine + H+ + phosphate  (cytoplasm)
   Genes: WP_001922867.1

7. L-Asparagine:hydroxylamine gamma-aspartyltransferase
   L-asparagine + H+ + Hydroxylamine <-> L-Aspartylhydroxamate + Ammonium  (cytoplasm)
   Genes: WP_001922650.1

8. L-Asparagine Amidohydrolase / Cyanoamino Acid Metabolism / Nitrogen Metabolism Ec:3.5.1.1 Ec:3.5.1.38
   L-asparagine + H2O -> L-aspartate + Ammonium  (cytoplasm)
   Genes: 992058.3.779_15.peg
   MetaNetX MNXR81754

9. L-aspartase, EC 4.3.1.1
   L-aspartate -> Fumarate + Ammonium  (cytoplasm)
   Genes: HPHPH1_RS05815 or WP_001217501.1
   Rhea 16604; KEGG R00490; MetaNetX MNXR96099

10. Aspartate Transaminase, EC 2.6.1.1
   2-Oxoglutarate + L-aspartate <-> L-glutamate + Oxaloacetate  (cytoplasm)
   Genes: 992058.3.734.peg
   Rhea 21827; KEGG R00355; MetaNetX MNXR96079

Genes: 992058.3.1457.peg, 992058.3.1000.peg, 992058.3.1176_25.peg, WP_001922867.1, HPHPH1_RS05815, WP_001217501.1, 992058.3.734.peg, HPHPH1_RS07190, WP_001922650.1, 992058.3.779_15.peg

Subsystem: Alanine and aspartate metabolism